akk_GCF_000020225.1 (Zhangjyfree/fast-mic-manuscript): dimethyl sulfide biosynthesis from methionine
Organism: an organism or community that the file does not name
4 reactions and 6 genes.

reaction | equation | compartment | EC | gene rule | PMID
rxn00456_c0: L-methionine methanethiol-lyase (deaminating;2-oxobutanoate-forming) | H2O + L-Methionine → NH3 + MTTL + 2-Oxobutyrate | cytosol | 4.4.1.11 | NC_010655_1_2020 or NC_010655_1_795 | -
rxn03263_c0: Selenomethionine methanethiol-lyase (deaminating) | H2O + Selenomethionine ⇌ NH3 + 2-Oxobutyrate + Methaneselenol | cytosol | 4.4.1.1, 4.4.1.28 | NC_010655_1_1303 or NC_010655_1_1807 or NC_010655_1_2003 or NC_010655_1_2020 or NC_010655_1_2112 or NC_010655_1_795 | -
rxn14359_c0: L-methionine methanethiol-lyase | L-Methionine ⇌ MTTL + 2-Aminobut-2-enoate | cytosol | 4.4.1.11 | NC_010655_1_2020 or NC_010655_1_795 | -
rxn14167_c0: 2-Aminobut-2-enoate aminohydrolase (spontaneous) | H2O + 2-Aminobut-2-enoate → NH3 + 2-Oxobutyrate | cytosol | 4.4.1.1, 4.4.1.28 | NC_010655_1_1303 or NC_010655_1_1807 or NC_010655_1_2003 or NC_010655_1_2020 or NC_010655_1_2112 or NC_010655_1_795 | -